Path2Models BMID000000140861: Reactions with no subsystem (part 2 of 5)
Organism: Synechocystis sp. PCC 6803 substr. GT-I
680 reactions and 487 genes.

- H(+) + a carboxylated-biotinylated [BCCP dimer] + ADP + phosphate <-> ATP + bicarbonate + a biotinylated [BCCP dimer] in the intracellular. MNXR20175_i (EC 6.3.4.14), no gene assigned.
- H(+) + 2 CO(2) + NH4(+) <-> 3 H(+) + isocyanic acid + bicarbonate in the intracellular. Cyanate aminohydrolase (EC 4.2.1.104), encoded by MetaCyc_GJOT_2528_MONOMER.
- a biotinylated [BCCP dimer] + malonyl-CoA <-> a carboxylated-biotinylated [BCCP dimer] + acetyl-CoA(4-) in the intracellular. MNXR63875_i (EC 6.4.1.2), encoded by MetaCyc_GJOT_2159_MONOMER or MetaCyc_GJOT_2376_MONOMER or MetaCyc_GJOT_3105_MONOMER.
- CoA + a [methyl-Co(III) corrinoid Fe-S protein] + carbon monoxide <-> acetyl-CoA(4-) + a [Co(I) corrinoid Fe-S protein] in the intracellular. MNXR61853_i (EC 2.3.1.169), encoded by MetaCyc_GJOT_2581_MONOMER.
- CoA + β-ketovaleryl-CoA <-> acetyl-CoA(4-) + propanoyl-CoA in the intracellular. MNXR62625_i (EC 2.3.1.9), encoded by MetaCyc_GJOT_1322_MONOMER.
- 2 H(+) + propanoyl-CoA + 3,24-dioxo-cholest-4-en-26-oate <-> 3-oxo-24-(isopropanoyl)-cholest-4,24-dien-26-oyl-CoA + H2O in the intracellular. MNXR62686_i (EC 3.1.2.-), no gene assigned.
- CoA + 2-methylacetoacetyl-CoA(4-) <-> acetyl-CoA(4-) + propanoyl-CoA in the intracellular. MNXR62028_i (EC 2.3.1.9), encoded by MetaCyc_GJOT_1322_MONOMER.
- H(+) + NADH(2-) + propanoyl-CoA <-> CoA + NAD(+) + propanal in the intracellular. MNXR62675_i (EC 1.2.1.-), no gene assigned.
- H(+) + NADH(2-) + 2-methylbutanal <-> 2-methylbutan-1-ol + NAD(+) in the intracellular. MNXR22908_i (EC 1.1.1.1), encoded by MetaCyc_GJOT_1851_MONOMER.
- H(+) + NADH(2-) + (5-hydroxyindol-3-yl)acetaldehyde <-> NAD(+) + 5-hydroxytryptophol in the intracellular. MNXR21032_i (EC 1.1.1.1), encoded by MetaCyc_GJOT_1851_MONOMER.
- 5 H(+) + NADH(2-) + 2 reduced ferredoxin <-> 2 oxidized ferredoxin + NAD(+) + 2 H2 in the intracellular. hydrogen:NAD+, ferredoxin oxidoreductase (EC 1.12.1.4), encoded by MetaCyc_GJOT_1534_MONOMER or MetaCyc_GJOT_1537_MONOMER or MetaCyc_GJOT_1540_MONOMER or MetaCyc_GJOT_1823_MONOMER or MetaCyc_GJOT_1825_MONOMER.
- 2 H(+) + reduced ferredoxin <-> oxidized ferredoxin + H2 in the intracellular. hydrogen:ferredoxin oxidoreductase (EC 1.12.7.2, 1.12.99.-), encoded by MetaCyc_GJOT_1534_MONOMER or MetaCyc_GJOT_1537_MONOMER or MetaCyc_GJOT_1538_MONOMER or MetaCyc_GJOT_1540_MONOMER or MetaCyc_GJOT_1541_MONOMER or MetaCyc_GJOT_1823_MONOMER or MetaCyc_GJOT_1825_MONOMER.
- thioredoxin + 2 oxidized ferredoxin <-> thioredoxin disulfide + 2 reduced ferredoxin in the intracellular. ferredoxin:thioredoxin disulfide oxidoreductase (EC 1.8.7.2), encoded by MetaCyc_GJOT_2561_MONOMER.
- reduced ferredoxin + biliverdin(2-) <-> (3Z)-phycocyanobilin + oxidized ferredoxin in the intracellular. MNXR61467_i (EC 1.3.7.5), encoded by MetaCyc_GJOT_2737_MONOMER.
- H(+) + 2 reduced ferredoxin + NADP(+) <-> 2 oxidized ferredoxin + NADPH in the intracellular. Ferredoxin:NADP+ oxidoreductase (EC 1.18.1.2), encoded by MetaCyc_GJOT_1909_MONOMER.
- thioredoxin + ribonucleoside diphosphate <-> thioredoxin disulfide + H2O + 2'-deoxyribonucleoside diphosphate in the intracellular. 2'-Deoxyribonucleoside diphosphate:oxidized-thioredoxin 2'-oxidoreductase (EC 1.17.4.1), encoded by MetaCyc_GJOT_1782_MONOMER.
- thioredoxin + a protein-L-methionine-(S)-S-oxide <-> thioredoxin disulfide + H2O + L-methionine zwitterion in the intracellular. MNXR63596_i (EC 1.8.4.11), encoded by MetaCyc_GJOT_45_MONOMER or MetaCyc_GJOT_219_MONOMER or MetaCyc_GJOT_241_MONOMER.
- H(+) + S-adenosyl-L-homocysteine + 5'-deoxyadenosine + L-methionine zwitterion + an unsulfurated sulfur acceptor + 2-methylthio-N-6-isopentyl adenosine-37 tRNA <-> 2 S-adenosyl-L-methionine + N-6-isopentyl adenosine-37 tRNA + S-sulfanyl-[acceptor] in the intracellular. MNXR49860_i (EC 2.8.1.-), encoded by MetaCyc_GJOT_585_MONOMER.
- an L-cysteine desulfurase + S-sulfanyl-[acceptor] <-> an [L-cysteine desulfurase]-S-sulfanyl-L-cysteine + a sulfur acceptor in the intracellular. MNXR49618_i, encoded by MetaCyc_GJOT_99_MONOMER or MetaCyc_GJOT_2176_MONOMER or MetaCyc_GJOT_2625_MONOMER or MetaCyc_GJOT_2628_MONOMER.
- L-cysteine zwitterion + an L-cysteine desulfurase <-> L-alanine zwitterion + an [L-cysteine desulfurase]-S-sulfanyl-L-cysteine in the intracellular. MNXR24160_i (EC 2.8.1.7), encoded by MetaCyc_GJOT_99_MONOMER or MetaCyc_GJOT_2176_MONOMER or MetaCyc_GJOT_2625_MONOMER or MetaCyc_GJOT_2628_MONOMER.
- AMP + an L-cysteine desulfurase + a thiocarboxy-adenylated-[ThiS-Protein] <-> an [L-cysteine desulfurase]-S-sulfanyl-L-cysteine + a carboxy-adenylated-[ThiS sulfur-carrier protein] in the intracellular. MNXR22265_i, no gene assigned.
- a ThiI sulfur-carrier protein + AMP + a thiocarboxy-adenylated-[ThiS-Protein] <-> a [ThiI sulfur-carrier protein]-S-sulfanylcysteine + a carboxy-adenylated-[ThiS sulfur-carrier protein] in the intracellular. MNXR24016_i, no gene assigned.
- L-cysteine zwitterion + a [ThiI sulfur-carrier protein]-L-cysteine <-> a [ThiI sulfur-carrier protein]-S-sulfanylcysteine + L-alanine zwitterion in the intracellular. MNXR49832_i (EC 2.8.1.7), encoded by MetaCyc_GJOT_99_MONOMER or MetaCyc_GJOT_2176_MONOMER or MetaCyc_GJOT_2625_MONOMER or MetaCyc_GJOT_2628_MONOMER.
- H(+) + L-cysteine zwitterion + a sulfur acceptor <-> L-alanine zwitterion + S-sulfanyl-[acceptor] in the intracellular. MNXR62633_i (EC 2.8.1.7), encoded by MetaCyc_GJOT_99_MONOMER or MetaCyc_GJOT_2176_MONOMER or MetaCyc_GJOT_2625_MONOMER or MetaCyc_GJOT_2628_MONOMER.
- H(+) + biotin + 2 5'-deoxyadenosine + 2 L-methionine zwitterion + an unsulfurated sulfur acceptor <-> dethiobiotin(1-) + 2 S-adenosyl-L-methionine + S-sulfanyl-[acceptor] in the intracellular. MNXR49040_i (EC 2.8.1.6), encoded by MetaCyc_GJOT_1016_MONOMER.
- S-adenosyl-L-homocysteine + a methylated methyl acceptor <-> S-adenosyl-L-methionine + a demethylated methyl acceptor in the intracellular. MNXR49698_i (EC 2.1.1.-), no gene assigned.
- precorrin-7: C44H52N4O14 + S-adenosyl-L-methionine <-> precorrin-8X(7-) + S-adenosyl-L-homocysteine + 2 H(+) in the intracellular. RXN-13826, encoded by MetaCyc_GJOT_2724_MONOMER.
- precorrin-6B + S-adenosyl-L-methionine <-> precorrin-7: C44H52N4O14 + S-adenosyl-L-homocysteine + CO(2) + 3 H(+) in the intracellular. RXN-13824, encoded by MetaCyc_GJOT_2724_MONOMER.
- H(+) + S-adenosyl-L-homocysteine + acetate + precorrin-6A <-> precorrin-5(8-) + S-adenosyl-L-methionine + H2O in the intracellular. MNXR32316_i (EC 2.1.1.152), no gene assigned.
- 2 H(+) + an epoxyqueuosine34 in tRNA + adenine + L-methionine zwitterion <-> a 7-aminomethyl-7-deazaguanosine34 in tRNA + S-adenosyl-L-methionine in the intracellular. MNXR24120_i (EC 2.4.99.17), encoded by MetaCyc_GJOT_2689_MONOMER.
- 7-ammoniomethyl-7-deazaguanine + a guanine34 in tRNA <-> a 7-aminomethyl-7-deazaguanosine34 in tRNA + guanine in the intracellular. MNXR63854_i (EC 2.4.2.29), encoded by MetaCyc_GJOT_2847_MONOMER.
- H(+) + queuine + a guanine34 in tRNA <-> guanine + queuosine at position 34 of a tRNA in the intracellular. MNXR62085_i (EC 2.4.2.29), encoded by MetaCyc_GJOT_2847_MONOMER.
- an epoxyqueuosine34 in tRNA <-> queuosine at position 34 of a tRNA in the intracellular. MNXR49556_i, encoded by MetaCyc_GJOT_1003_MONOMER.
- 2 H(+) + precorrin-4(8-) + S-adenosyl-L-homocysteine <-> S-adenosyl-L-methionine + precorrin-3B in the intracellular. MNXR36765_i (EC 2.1.1.131), encoded by MetaCyc_GJOT_306_MONOMER.
- H2O + NAD(+) + precorrin-3B <-> H(+) + NADH(2-) + precorrin-3A(7-) + dioxygen in the intracellular. MNXR37261_i (EC 1.14.13.83), no gene assigned.
- H(+) + NADH(2-) <-> NAD(+) + H2 in the intracellular. Hydrogen:NAD+ oxidoreductase (EC 1.12.1.2, 1.8.1.15), encoded by MetaCyc_GJOT_1534_MONOMER or MetaCyc_GJOT_1537_MONOMER or MetaCyc_GJOT_1538_MONOMER or MetaCyc_GJOT_1540_MONOMER or MetaCyc_GJOT_1541_MONOMER or MetaCyc_GJOT_1823_MONOMER or MetaCyc_GJOT_1825_MONOMER.
- 2 H(+) + a reduced hydrogenase 3 <-> an oxidized hydrogenase 3 + H2 in the intracellular. MNXR62576_i, encoded by MetaCyc_GJOT_1534_MONOMER or MetaCyc_GJOT_1537_MONOMER or MetaCyc_GJOT_1540_MONOMER or MetaCyc_GJOT_1823_MONOMER or MetaCyc_GJOT_1825_MONOMER.
- H(+) + a reduced hydrogenase 3 + CO(2) <-> an oxidized hydrogenase 3 + formate in the intracellular. MNXR22038_i, no gene assigned.
- H2O + formyl-L-methionyl peptide <-> H(+) + formate + methionyl peptide in the intracellular. Formyl-L-methionyl peptide amidohydrolase (EC 3.5.1.88), encoded by MetaCyc_GJOT_917_MONOMER.
- H(+) + N(2)-formyl-N(1)-(5-phospho-D-ribosyl)glycinamide(2-) + ADP + phosphate <-> ATP + formate + N(1)-(5-phospho-D-ribosyl)glycinamide(1-) in the intracellular. glycinamide ribonucleotide transformylase (EC 2.1.2.-), encoded by MetaCyc_GJOT_1242_MONOMER.
- H2O + GTP <-> H(+) + formate + 7,8-dihydroneopterin 3'-triphosphate(4-) in the intracellular. GTP 7,8-8,9-dihydrolase (EC 3.5.4.16), encoded by MetaCyc_GJOT_2485_MONOMER.
- H(+) + NADH(2-) + 3-dehydrocholate <-> cholate + NAD(+) in the intracellular. MNXR21502_i (EC 1.1.1.-), no gene assigned.
- H(+) + 3alpha,7alpha-dihydroxy-12-oxo-5beta-cholanate + NADPH <-> cholate + NADP(+) in the intracellular. 3alpha,7alpha,12alpha-trihydroxy-5beta-cholanate:NADP+ 12-oxidoreductase (EC 1.1.1.176), no gene assigned.
- H(+) + NADH(2-) + 3alpha,12alpha-dihydroxy-7-oxo-5beta-cholanate <-> cholate + NAD(+) in the intracellular. 3alpha,7alpha,12alpha-Trihydroxy-5beta-cholanate:NAD+ 7-oxidoreductase (EC 1.1.1.159), encoded by MetaCyc_GJOT_3311_MONOMER.
- 2 H(+) + NADH(2-) + 3-oxo-24-ethyl-cholest-4-en-26-oate <-> 3-oxo-24-ethyl-26-al-cholest-4-ene + H2O + NAD(+) in the intracellular. MNXR22364_i (EC 1.2.1.-), no gene assigned.
- H(+) + NADH(2-) + 3-oxo-24-ethyl-26-al-cholest-4-ene <-> 3-oxo-24-ethyl-26-hydroxy-cholest-4-ene + NAD(+) in the intracellular. MNXR22365_i (EC 1.1.1.-), no gene assigned.
- H(+) + NADH(2-) + 3-oxo-24-ethyl-cholest-4-ene + dioxygen <-> 3-oxo-24-ethyl-26-hydroxy-cholest-4-ene + H2O + NAD(+) in the intracellular. MNXR22366_i (EC 1.14.13.-), no gene assigned.
- 5,6,7,8-tetrahydrobiopterin + NAD(+) <-> H(+) + NADH(2-) + 7,8-dihydrobiopterin in the intracellular. MNXR37719_i (EC 1.5.1.-), no gene assigned.
- 4a-hydroxytetrahydrobiopterin <-> H2O + 7,8-dihydrobiopterin in the intracellular. MNXR37718_i (EC 4.2.1.96), encoded by MetaCyc_GJOT_1281_MONOMER.
- NADH(2-) + H2O <-> (6R)-6beta-hydroxy-1,4,5,6-tetrahydronicotinamide adenine dinucleotide in the intracellular. MNXR22349_i, no gene assigned.
- NADH(2-) + H2O <-> (6S)-6beta-hydroxy-1,4,5,6-tetrahydronicotinamide adenine dinucleotide in the intracellular. MNXR22348_i, no gene assigned.
- H2O + octanal + NAD(+) <-> 2 H(+) + NADH(2-) + octanoate in the intracellular. MNXR20704_i (EC 1.2.1.3), encoded by MetaCyc_GJOT_2647_MONOMER.
- H(+) + NADH(2-) + FMNH2 + dioxygen <-> 5,6-dimethylbenzimidazole + D-erythrose 4-phosphate(2-) + unknown + NAD(+) in the intracellular. MNXR23444_i (EC 1.14.99.40), no gene assigned.
- H2O + fatty aldehyde + NAD(+) <-> 2 H(+) + NADH(2-) + a 2,3,4-saturated fatty acid in the intracellular. MNXR64144_i (EC 1.2.1.-), no gene assigned.
- diphosphate(3-) + AMP + a 2,3,4-saturated fatty acyl CoA <-> CoA + ATP + a 2,3,4-saturated fatty acid in the intracellular. MNXR61858_i (EC 6.2.1.3), encoded by MetaCyc_GJOT_454_MONOMER.
- H2O + fatty aldehyde + NAD(+) <-> 2 H(+) + NADH(2-) + a straight chain 2,3,4-saturated fatty acid in the intracellular. MNXR64148_i (EC 1.2.1.-), no gene assigned.
- diphosphate(3-) + AMP + a straight chain 2,3,4-saturated fatty acyl CoA <-> CoA + ATP + a straight chain 2,3,4-saturated fatty acid in the intracellular. MNXR64149_i (EC 6.2.1.-), encoded by MetaCyc_GJOT_454_MONOMER.
- phytenal: C20H38O + NAD(+) + H2O <-> phytenate: C20H37O2 + NADH(2-) + 2 H(+) in the intracellular. RXN66-479, no gene assigned.
- H(+) + NADH(2-) + 3-[(3aS,4S,5R,7aS)-5-hydroxy-7a-methyl-1-oxo-octahydro-1H-inden-4-yl]-3-oxopropanoyl-CoA <-> NAD(+) + 3-[(3aS,4S,5R,7aS)-5-hydroxy-7a-methyl-1-oxo-octahydro-1H-inden-4-yl]-3-hydroxypropanoyl-CoA in the intracellular. MNXR22345_i (EC 1.1.1.35), no gene assigned.
- H2O + (2E)-3-[(3aS,4S,5R,7aS)-5-hydroxy-7a-methyl-1-oxo-octahydro-1H-inden-4-yl]prop-2-enoyl-CoA <-> 3-[(3aS,4S,5R,7aS)-5-hydroxy-7a-methyl-1-oxo-octahydro-1H-inden-4-yl]-3-hydroxypropanoyl-CoA in the intracellular. MNXR22344_i (EC 4.2.1.-), no gene assigned.
- NAD(+) <-> cyclic ADP-ribose: C15H20N5O13P2 + nicotinamide in the intracellular. RXN-13872, no gene assigned.
- cyclic ADP-ribose: C15H20N5O13P2 + H2O <-> ADP-D-ribose + H(+) in the intracellular. RXN-13873, no gene assigned.
- 4 H(+) + NADH(2-) + 3-oxocholest-4-en-26-oate <-> 3-oxocholest-4-en-26-al + H2O + NAD(+) in the intracellular. MNXR62693_i (EC 1.2.1.-), no gene assigned.
- H(+) + NADH(2-) + dioxygen + 3-oxocholest-4-en-26-ol <-> 3-oxocholest-4-en-26-al + 2 H2O + NAD(+) in the intracellular. MNXR62694_i (EC 1.1.1.-), no gene assigned.
- H(+) + NADH(2-) + 3,22-dioxochol-4-en-24-oyl-CoA <-> NAD(+) + 22-hydroxy-3-oxochol-4-en-24-oyl-CoA in the intracellular. MNXR22324_i (EC 1.1.1.35), no gene assigned.
- 3-oxochol-4,22-dien-24-oyl-CoA + H2O <-> 22-hydroxy-3-oxochol-4-en-24-oyl-CoA in the intracellular. MNXR22323_i (EC 4.2.1.-), no gene assigned.
- H(+) + NADH(2-) + 3,24-dioxocholest-4-en-26-oyl-CoA <-> NAD(+) + 24-hydroxy-3-oxocholest-4-en-26-oyl-CoA in the intracellular. MNXR22320_i (EC 1.1.1.35), no gene assigned.
- H2O + 3-oxocholest-4,24-dien-26-oyl-CoA <-> 24-hydroxy-3-oxocholest-4-en-26-oyl-CoA in the intracellular. MNXR22319_i (EC 4.2.1.-), no gene assigned.
- NADH(2-) + 3-ammonio-2-oxopropyl phosphate(1-) + CO(2) <-> 4-(phosphonooxy)-L-threonine + NAD(+) in the intracellular. 4-(phosphonooxy)threonine:NAD oxidoreductase (EC 1.1.1.262), encoded by MetaCyc_GJOT_2845_MONOMER.
- (-)-ureidoglycolate + NAD(+) <-> oxalurate + NADH(2-) + H(+) in the intracellular. RXN0-7024, no gene assigned.
- CoA + 3-methyl-2-oxobutanoate + NAD(+) <-> NADH(2-) + CO(2) + isobutyryl-CoA in the intracellular. 3-methyl-2-oxobutanoate:NAD+ oxidoreductase (CoA-mehtylpropanoylating) (EC 1.2.1.25), encoded by MetaCyc_GJOT_2072_MONOMER.
- glycine + a [glycine-cleavage complex H protein] N6-lipoyl-L-lysine <-> a [glycine-cleavage complex H protein] N6-aminomethyldihydrolipoyl-L-lysine + CO(2) in the intracellular. MNXR20389_i (EC 1.4.4.2), encoded by MetaCyc_GJOT_3102_MONOMER or MetaCyc_GJOT_1971_MONOMER.
- 2 H(+) + L-2-amino-3-oxobutanoate <-> ammonioacetone + CO(2) in the intracellular. R03758 (EC 1.1.1.103), no gene assigned.
- 2-Hydroxymuconate semialdehyde + CO(2) <-> H(+) + H(+) + 2-hydroxy-5-carboxymuconate-6-semialdehyde in the intracellular. MNXR62231_i, no gene assigned.
- H(+) + 2-hydroxy-5-carboxymuconate-6-semialdehyde <-> 3,4-dihydroxybenzoate + dioxygen in the intracellular. MNXR21085_i, no gene assigned.
- NAD(+) + 3-chlorobenzoate-cis-3,4-diol <-> NADH(2-) + 3,4-dihydroxybenzoate + Cl(-) in the intracellular. MNXR20882_i, no gene assigned.
- 2 H2O + chloride salt <-> H(+) + hydrogen peroxide + A + Cl(-) in the intracellular. chloride:hydrogen-peroxide oxidoreductase (EC 1.11.1.10, 1.11.1.-), encoded by MetaCyc_GJOT_3312_MONOMER.
- H(+) + hydrogen peroxide + A + bromide <-> a bromide + 2 H2O in the intracellular. bromide:hydrogen-peroxide oxidoreductase (EC 1.11.1.18, 1.11.1.-), encoded by MetaCyc_GJOT_2767_MONOMER.
- H2O + an oxidized flavoprotein + a primary alcohol <-> a reduced flavoprotein + A + dioxygen in the intracellular. alkane,reduced-flavoprotein:oxygen oxidoreductase (RH-hydroxylating) (EC 1.14.14.1), encoded by MetaCyc_GJOT_2579_MONOMER.
- A + alpha-D-mannose <-> H2O + alpha-D-mannoside in the intracellular. MNXR61702_i (EC 3.2.1.24), encoded by MetaCyc_GJOT_2090_MONOMER.
- 5,6,7,8-tetrahydrobiopterin + dioxygen + L-phenylalanine <-> 4a-hydroxytetrahydrobiopterin + L-tyrosine zwitterion in the intracellular. L-phenylalanine,tetrahydrobiopterin:oxygen oxidoreductase(4-hydroxylating) (EC 1.14.16.1), no gene assigned.
- 2-iminoacetate + C15815 + L-tyrosine zwitterion <-> 4-methyl-5-(2-phosphonatooxyethyl)thiazole(2-) in the intracellular. R07465, encoded by SYNGTI_2387.
- 4-methyl-5-(2-phosphonatooxyethyl)thiazole(2-) <-> C15815 + 1-deoxy-D-xylulose 5-phosphate(2-) + L-tyrosine zwitterion in the intracellular. R07464, encoded by SYNGTI_2387.
- 2-iminoacetate + 1-deoxy-D-xylulose 5-phosphate(2-) + a thiocarboxy-adenylated-[ThiS-Protein] <-> a ThiS sulfur-carrier protein + 2 H2O + (R,Z)- 2-(2-carboxy-4-methylthiazol-5(2H)-ylidene)ethyl phosphate in the intracellular. MNXR24802_i (EC 2.8.1.10), no gene assigned.
- diphosphate(3-) + a carboxy-adenylated-[ThiS sulfur-carrier protein] <-> a ThiS sulfur-carrier protein + ATP in the intracellular. MNXR24017_i (EC 2.7.7.73), no gene assigned.
- 2 H(+) + 2-Methyl-4-amino-5-hydroxymethylpyrimidine diphosphate + (R,Z)- 2-(2-carboxy-4-methylthiazol-5(2H)-ylidene)ethyl phosphate <-> diphosphate(3-) + CO(2) + thiamine(1+) monophosphate(2-) in the intracellular. MNXR62641_i (EC 2.5.1.3), encoded by MetaCyc_GJOT_412_MONOMER.
- H(+) + 2-acetyllactate + an oxidized electron acceptor <-> CO(2) + butane-2,3-dione + AH2 in the intracellular. MNXR63289_i, no gene assigned.
- 2 H2O + alpha-linolenate + an oxidized electron acceptor <-> AH2 + linoleate + dioxygen in the intracellular. MNXR62683_i, encoded by MetaCyc_GJOT_1750_MONOMER.
- AH2 + dioxygen + a lipid linoleoyl group <-> a lipid α-linolenoyl group + 2 H2O + an oxidized electron acceptor in the intracellular. MNXR63798_i (EC 1.14.19.-), encoded by MetaCyc_GJOT_1750_MONOMER.
- 2 H(+) + AMP + HSO(3)(-) + an oxidized electron acceptor <-> AH2 + adenosine 5'-phosphosulfate in the intracellular. AMP,sulfite:acceptor oxidoreductase (adenosine-5'-phosphosulfate-forming) (EC 1.8.99.2), encoded by MetaCyc_GJOT_955_MONOMER.
- AH2 + dioxygen + 3-chlorobenzoate <-> an oxidized electron acceptor + 3-chlorobenzoate-cis-3,4-diol in the intracellular. MNXR62162_i (EC 1.14.12.-), encoded by MetaCyc_GJOT_1672_MONOMER.
- 2 H(+) + 3 AH2 + heme b + 3 dioxygen <-> Fe(2+) + 3 H2O + biliverdin(2-) + carbon monoxide + 3 an oxidized electron acceptor in the intracellular. MNXR61977_i (EC 1.14.99.3), encoded by MetaCyc_GJOT_291_MONOMER or MetaCyc_GJOT_1664_MONOMER.
- 2 H2O + linoleate + an oxidized electron acceptor <-> AH2 + oleate + dioxygen in the intracellular. MNXR58323_i (EC 1.14.19.-, 1.14.19.6), encoded by MetaCyc_GJOT_1614_MONOMER.
- H(+) + AH2 + N-methylmyosmine <-> (S)-nicotine + an oxidized electron acceptor in the intracellular. MNXR62777_i (EC 1.3.99.-), no gene assigned.
- H2O + an oxidized electron acceptor + 4-oxo-4-(pyridin-3-yl)butanoate <-> AH2 + 4-(6-hydroxypyridin-3-yl)-4-oxobutanoate in the intracellular. MNXR62780_i, no gene assigned.
- pyruvate + AH2 <-> (S)-lactate + an oxidized electron acceptor in the intracellular. MNXR62000_i, no gene assigned.
- pyruvate + AH2 <-> (R)-lactate + an oxidized electron acceptor in the intracellular. (R)-2-hydroxy-acid:acceptor 2-oxidoreductase (EC 1.1.99.6), encoded by MetaCyc_GJOT_1502_MONOMER.
- H(+) + H2O + (Z)-3-aminoacrylate + an oxidized electron acceptor <-> AH2 + (Z)-3-aminoperacrylic acid in the intracellular. MNXR63946_i, encoded by MetaCyc_GJOT_2838_MONOMER.
- AH2 + (2E)-3-[(3aS,4S,5R,7aS)-5-hydroxy-7a-methyl-1-oxo-octahydro-1H-inden-4-yl]prop-2-enoyl-CoA <-> 5-hydroxy-3-[(3aS,4S,5R,7aS)-7a-methyl-1,5-dioxo-octahydro-1H-inden-4-yl]propanoyl-CoA + an oxidized electron acceptor in the intracellular. MNXR62680_i (EC 1.3.99.-), no gene assigned.
- H(+) + NADPH + 3-[(3aS,4S,7aS)-7a-methyl-1,5-dioxo-octahydro-1H-inden-4-yl]propanoyl-CoA <-> 5-hydroxy-3-[(3aS,4S,5R,7aS)-7a-methyl-1,5-dioxo-octahydro-1H-inden-4-yl]propanoyl-CoA + NADP(+) in the intracellular. MNXR22342_i (EC 1.1.1.145), encoded by MetaCyc_GJOT_1984_MONOMER.
- 1-pyrroline-3-hydroxy-5-carboxylate + NADP(+) + 2 H2O <-> NADPH + H(+) + 4-hydroxy-L-glutamate: C5H8NO5 in the intracellular. RXN-14050, encoded by MetaCyc_GJOT_1817_MONOMER.
- H(+) + 3alpha,12alpha-dihydroxy-7-oxo-5beta-cholanate + NADPH <-> 7-epicholate + NADP(+) in the intracellular. MNXR9994_i (EC 1.1.1.201), no gene assigned.
- H(+) + 3alpha,7alpha-dihydroxy-12-oxo-5beta-cholanate + NADPH <-> 3alpha,7alpha,12beta-trihydroxy-5beta-cholanate + NADP(+) in the intracellular. 12beta-hydroxysteroid:NADP+ 12-oxidoreductase (EC 1.1.1.238), no gene assigned.
- H(+) + a quinone + NADPH <-> a quinol + NADP(+) in the intracellular. NADPH:quinone oxidoreductase (EC 1.6.5.10, 1.6.5.2), encoded by MetaCyc_GJOT_145_MONOMER or MetaCyc_GJOT_265_MONOMER or MetaCyc_GJOT_869_MONOMER or MetaCyc_GJOT_870_MONOMER or MetaCyc_GJOT_1379_MONOMER or MetaCyc_GJOT_2104_MONOMER or MetaCyc_GJOT_2613_MONOMER or MetaCyc_GJOT_2892_MONOMER.
- 3 H(+) + methyl-1,4-benzoquinone + NADPH <-> methyl-1,4-benzoquinol + NADP(+) in the intracellular. MNXR24265_i (EC 1.6.5.-), encoded by MetaCyc_GJOT_145_MONOMER or MetaCyc_GJOT_265_MONOMER or MetaCyc_GJOT_869_MONOMER or MetaCyc_GJOT_870_MONOMER or MetaCyc_GJOT_1379_MONOMER or MetaCyc_GJOT_2104_MONOMER or MetaCyc_GJOT_2613_MONOMER or MetaCyc_GJOT_2892_MONOMER.
- H(+) + NADPH + selenodiglutathione(2-) <-> H(+) + NADP(+) + glutathione + glutathioselenol(1-) in the intracellular. MNXR62701_i, no gene assigned.
- 3 H(+) + selenous acid + AMP + glutathione disulfide(2-) <-> 2 H(+) + adenosine 5'-phosphoselenate + 2 glutathione in the intracellular. MNXR62674_i (EC 1.8.4.9), no gene assigned.
- H2O + S-(2-hydroxyacyl)glutathione <-> glutathione + 2-hydroxy carboxylate in the intracellular. S-(2-Hydroxyacyl)glutathione hydrolase (EC 3.1.2.6), encoded by MetaCyc_GJOT_379_MONOMER.
- glutathione + 4-hydroxynon-2-enal <-> 4-hydroxy-2-nonenal-glutathione conjugate in the intracellular. MNXR63158_i (EC 2.5.1.18), encoded by MetaCyc_GJOT_1288_MONOMER or MetaCyc_GJOT_2350_MONOMER or MetaCyc_GJOT_3134_MONOMER.
- H2O + 4-hydroxy-2-nonenal-glutathione conjugate <-> L-glutamate + 4-hydroxy-2-nonenal-[Cys-Gly] conjugate in the intracellular. MNXR63159_i (EC 3.4.19.9), no gene assigned.
- H2O + a glutathione-toxin conjugate <-> a [Cys-Gly]-S-conjugate + L-glutamate in the intracellular. MNXR35949_i (EC 3.4.19.9), encoded by MetaCyc_GJOT_1718_MONOMER.
- 2 H2O + 2 ATP + 2 L-glutamine zwitterion + cobyrinate <-> 3 H(+) + 2 ADP + 2 L-glutamate + 2 phosphate + cob(II)yrinic acid a,c diamide(4-) in the intracellular. MNXR63614_i (EC 6.3.5.11), encoded by MetaCyc_GJOT_452_MONOMER.
- 3 H(+) + flavin mononucleotide + 2 cob(I)yrinate a,c-diamide <-> FMNH2 + 2 cob(II)yrinic acid a,c diamide(4-) in the intracellular. MNXR62101_i (EC 1.16.8.1), encoded by MetaCyc_GJOT_1387_MONOMER.
- H2O + GDP-4-dehydro-6-deoxy-alpha-D-mannose(2-) + L-glutamate <-> 2 H(+) + GDP-D-perosamine + 2-oxoglutarate in the intracellular. MNXR37834_i, encoded by MetaCyc_GJOT_338_MONOMER.
- D-threo-isocitrate(3-) + NAD(+) <-> NADH(2-) + CO(2) + 2-oxoglutarate in the intracellular. MNXR3068_i (EC 1.1.1.286, 1.1.1.41), encoded by MetaCyc_GJOT_262_MONOMER.
- H(+) + a 2(R)-hydroperoxy fatty acid <-> CO(2) + H2O + fatty aldehyde in the intracellular. MNXR63219_i, no gene assigned.
- H(+) + a palmitoyl-[acp] + malonyl-CoA <-> a 3-oxo-stearoyl-[acp] + CoA + CO(2) in the intracellular. MNXR63788_i (EC 2.3.1.41), encoded by MetaCyc_GJOT_745_MONOMER or MetaCyc_GJOT_1459_MONOMER or MetaCyc_GJOT_1533_MONOMER.
- a palmitoyl-[acp] + a malonyl-[acp] <-> a 3-oxo-stearoyl-[acp] + CO(2) + holo-[acyl-carrier protein] in the intracellular. RXN3O-1803, no gene assigned.
- H(+) + a 3-oxo-stearoyl-[acp] + NADPH <-> a (R)-3-hydroxystearoyl-[acp] + NADP(+) in the intracellular. MNXR23932_i (EC 1.1.1.100), no gene assigned.
- a trans-octadec-2-enoyl-[acp] + H2O <-> a (R)-3-hydroxystearoyl-[acp] in the intracellular. MNXR23933_i (EC 4.2.1.59), no gene assigned.
- 2 H(+) + NADPH + 4-oxo-4-(pyridin-3-yl)butanoate <-> 4-oxo-4-(pyridin-3-yl)butanal + H2O + NADP(+) in the intracellular. 3-succinoylsemialdehyde-pyridine dehydrogenase (EC 1.2.1.83), no gene assigned.
- H2O + dioxygen + pseudooxynicotine <-> 4-oxo-4-(pyridin-3-yl)butanal + hydrogen peroxide + methylammonium in the intracellular. pesudooxynicotine oxidase (EC 1.4.3.24), no gene assigned.
- H(+) + (S)-2-hydroxy-2-ethyl-3-oxobutanoate + NADPH <-> (2R,3R)-2,3-dihydroxy-3-methylpentanoate + NADP(+) in the intracellular. MNXR3146_i (EC 1.1.1.86), encoded by MetaCyc_GJOT_3011_MONOMER.
- H(+) + H(+) + apo-4'-lycopenoate + NADPH <-> apo-4'-lycopenal + H2O + NADP(+) in the intracellular. MNXR62516_i (EC 1.2.1.-), encoded by MetaCyc_GJOT_2647_MONOMER.
- glycolaldehyde + H(+) + NADPH <-> ethylene glycol + NADP(+) in the intracellular. RXN-14023, encoded by MetaCyc_GJOT_2647_MONOMER.
- H(+) + cobalt-precorrin-6A + NADPH <-> cobalt-precorrin-6B + NADP(+) in the intracellular. MNXR1262_i, encoded by MetaCyc_GJOT_142_MONOMER.
- H(+) + S-adenosyl-L-homocysteine + cobalt-precorrin-7 <-> S-adenosyl-L-methionine + cobalt-precorrin-6B in the intracellular. MNXR17541_i (EC 2.1.1.-), encoded by MetaCyc_GJOT_2724_MONOMER.
- 2 H(+) + S-adenosyl-L-methionine + cobalt-precorrin-7 <-> CO(2) + S-adenosyl-L-homocysteine + cobalt-precorrin-8x in the intracellular. MNXR9219_i (EC 2.1.1.196), encoded by MetaCyc_GJOT_2724_MONOMER.
- cobalt-precorrin-8x <-> cobyrinate in the intracellular. MNXR37818_i, encoded by MetaCyc_GJOT_1847_MONOMER.
- S-adenosyl-L-homocysteine + cobalt-precorrin-5A <-> S-adenosyl-L-methionine + cobalt-precorrin-4 in the intracellular. MNXR37817_i (EC 2.1.1.133), encoded by MetaCyc_GJOT_2473_MONOMER.
- H(+) + S-adenosyl-L-methionine + cobalt-precorrin-3 <-> S-adenosyl-L-homocysteine + cobalt-precorrin-4 in the intracellular. MNXR37816_i (EC 2.1.1.131), encoded by MetaCyc_GJOT_306_MONOMER.
- H(+) + S-adenosyl-L-homocysteine + cobalt-precorrin-3 <-> S-adenosyl-L-methionine + cobalt-precorrin-2 in the intracellular. MNXR37815_i (EC 2.1.1.151), encoded by MetaCyc_GJOT_1127_MONOMER.
- 4 H(+) + cobalt-precorrin-2 <-> precorrin-2(7-) + Co(2+) in the intracellular. MNXR63613_i (EC 4.99.1.3), no gene assigned.
- H(+) + precorrin-3A(7-) + S-adenosyl-L-homocysteine <-> S-adenosyl-L-methionine + precorrin-2(7-) in the intracellular. MNXR4115_i (EC 2.1.1.130), encoded by MetaCyc_GJOT_1127_MONOMER.
- S-adenosyl-L-homocysteine + precorrin-2(7-) <-> S-adenosyl-L-methionine + precorrin-1(8-) in the intracellular. MNXR6043_i (EC 2.1.1.107), encoded by MetaCyc_GJOT_2473_MONOMER.
- H(+) + S-adenosyl-L-homocysteine + precorrin-1(8-) <-> S-adenosyl-L-methionine + uroporphyrinogen III(8-) in the intracellular. S-adenosyl-L-methionine:uroporphyrinogen-III C-methyltransferase (EC 2.1.1.107), encoded by MetaCyc_GJOT_2473_MONOMER.
- S-adenosyl-L-homocysteine + malonyl-CoA methyl ester <-> S-adenosyl-L-methionine + malonyl-CoA in the intracellular. MNXR62389_i (EC 2.1.1.197), no gene assigned.
- H(+) + an octanoyl-[acp] + malonyl-CoA <-> CoA + CO(2) + a 3-oxo-decanoyl-[acp] in the intracellular. MNXR63794_i (EC 2.3.1.41), encoded by MetaCyc_GJOT_745_MONOMER or MetaCyc_GJOT_1459_MONOMER or MetaCyc_GJOT_1533_MONOMER.